O-Antigen repeat unit biosynthesis - Candidate division TM6 bacterium GW2011_GWF2_28_16
KEGG pathway tmg00542
Organism: Candidate division TM6 bacterium GW2011_GWF2_28_16 (Prokaryotes > Bacteria > Bacteria incertae sedis > Bacteria candidate phyla)
Projected from a reference pathway through KEGG orthologs, so not all of it need apply to this organism.
Only part of this genome's gene assignments is listed here.
Class: Metabolism > Glycan biosynthesis and metabolism

Genes:
* US01_C0001G0413: UDP-phosphate alpha-N-acetylglucosaminyltransferase [K02851; EC 2.7.8.33, 2.7.8.35]
